Path2Models BMID000000142727: Citrate cycle (TCA cycle)
Organism: Streptococcus thermophilus JIM 8232
19 reactions and 12 genes.
The model assigns no subsystems; reactions are grouped by the KEGG pathway of their KEGG reaction, so a group may be only a fragment of its pathway. Arrows are two-way because the pipeline did not curate directions.

- H(+) + oxalatosuccinate(3-) <=> CO(2) + 2-oxoglutarate in the intracellular. oxalosuccinate carboxy-lyase (2-oxoglutarate-forming) (EC 1.1.1.41, 1.1.1.42, 4.1.1.-), encoded by STH8232_1491.
- NAD(+) + isocitrate(3-) <=> NADH(2-) + CO(2) + 2-oxoglutarate in the intracellular. Isocitrate:NAD+ oxidoreductase (decarboxylating) (EC 1.1.1.286, 1.1.1.41), encoded by STH8232_1491.
- 2 H(+) + CO(2) + 2 reduced ferredoxin + succinyl-CoA(5-) <=> CoA + 2 oxidized ferredoxin + 2-oxoglutarate in the intracellular. 2-oxoglutarate:ferredoxin oxidoreductase (decarboxylating) (EC 1.2.7.3), encoded by STH8232_1235.
- 2 H(+) + 2-oxoglutarate + Thiamine diphosphate <=> CO(2) + 3-Carboxy-1-hydroxypropyl-ThPP in the intracellular. R00621 (EC 1.2.4.2), encoded by STH8232_1235.
- [Dihydrolipoyllysine-residue succinyltransferase] S-succinyldihydrolipoyllysine + Thiamine diphosphate <=> 3-Carboxy-1-hydroxypropyl-ThPP + Enzyme N6-(lipoyl)lysine in the intracellular. R03316 (EC 1.2.4.2), encoded by STH8232_1235.
- H(+) + [Dihydrolipoyllysine-residue acetyltransferase] S-acetyldihydrolipoyllysine + Thiamine diphosphate <=> 2-Hydroxyethyl-ThPP + Enzyme N6-(lipoyl)lysine in the intracellular. R03270 (EC 1.2.4.1), encoded by STH8232_1238 or STH8232_1239 or STH8232_1235 or STH8232_1236.
- H(+) + H(+) + pyruvate + Thiamine diphosphate <=> CO(2) + 2-Hydroxyethyl-ThPP in the intracellular. pyruvate:thiamin diphosphate acetaldehydetransferase (decarboxylating) (EC 1.2.4.1, 2.2.1.6, 4.1.1.1), encoded by STH8232_1238 or STH8232_1239 or STH8232_1123 or STH8232_2156 or STH8232_2157 or STH8232_1235 or STH8232_1236.
- H(+) + CO(2) + reduced ferredoxin + acetyl-CoA(4-) <=> CoA + oxidized ferredoxin + pyruvate in the intracellular. pyruvate:ferredoxin 2-oxidoreductase (CoA-acetylating) (EC 1.2.7.-, 1.2.7.1), encoded by STH8232_1235 or STH8232_1236 or STH8232_1238 or STH8232_1239 or STH8232_1908.
- CO(2) + ADP + phosphoenolpyruvate <=> ATP + oxaloacetate in the intracellular. ATP:oxaloacetate carboxy-lyase (transphosphorylating;phosphoenolpyruvate-forming) (EC 4.1.1.49), encoded by STH8232_0911.
- H2O + acetyl-CoA(4-) + oxaloacetate <=> H(+) + CoA + citrate in the intracellular. acetyl-CoA:oxaloacetate C-acetyltransferase (thioester-hydrolysing) (EC 2.3.3.1, 2.3.3.3, 4.1.3.7), encoded by STH8232_1492.
- H2O + cis-aconitate(3-) <=> citrate in the intracellular. citrate hydro-lyase (cis-aconitate-forming) (EC 4.2.1.3, 4.2.1.4), encoded by STH8232_1493.
- CoA + citrate + ATP <=> acetyl-CoA(4-) + oxaloacetate + ADP + phosphate in the intracellular. acetyl-CoA:oxaloacetate C-acetyltransferase [(pro-S)-carboxymethyl-forming, ADP-phosphorylating] (EC 2.3.3.8, 4.1.3.6), encoded by STH8232_1492.
- dihydrolipoylprotein + acetyl-CoA(4-) <=> CoA + [Dihydrolipoyllysine-residue acetyltransferase] S-acetyldihydrolipoyllysine in the intracellular. acetyl-CoA:enzyme N6-(dihydrolipoyl)lysine S-acetyltransferase (EC 2.3.1.12), encoded by STH8232_1236 or STH8232_1235 or STH8232_1238 or STH8232_1239.
- H(+) + oxaloacetate + GTP <=> CO(2) + GDP(2-) + phosphoenolpyruvate in the intracellular. GTP:oxaloacetate carboxy-lyase (adding GTP;phosphoenolpyruvate-forming) (EC 4.1.1.32), encoded by STH8232_0911.
- H(+) + CO(2) + phosphoenolpyruvate + IDP <=> ITP(3-) + oxaloacetate in the intracellular. ITP:oxaloacetate carboxy-lyase (adding ITP; phosphoenolpyruvate-forming) (EC 4.1.1.32, 4.1.1.49), encoded by STH8232_0911.
- H(+) + NADH(2-) + Enzyme N6-(lipoyl)lysine <=> dihydrolipoylprotein + NAD(+) in the intracellular. enzyme N6-(dihydrolipoyl)lysine:NAD+ oxidoreductase (EC 1.8.1.4), encoded by STH8232_1235 or STH8232_1236 or STH8232_1238 or STH8232_1239.
- dihydrolipoylprotein + succinyl-CoA(5-) <=> CoA + [Dihydrolipoyllysine-residue succinyltransferase] S-succinyldihydrolipoyllysine in the intracellular. succinyl-CoA:enzyme N6-(dihydrolipoyl)lysine S-succinyltransferase (EC 2.3.1.61), encoded by STH8232_1235.
- H(+) + oxalatosuccinate(3-) + NADPH <=> NADP(+) + isocitrate(3-) in the intracellular. Isocitrate:NADP+ oxidoreductase (EC 1.1.1.42), encoded by STH8232_1491.
- H2O + cis-aconitate(3-) <=> isocitrate(3-) in the intracellular. isocitrate hydro-lyase (cis-aconitate-forming) (EC 4.2.1.3), encoded by STH8232_1493.